Inositol phosphate metabolism in an organism or community that the file does not name
Subsystem of MegaModel for ASV00155 from 3 GCFs (ModelSEED/ProjectNotebooks), a genome-scale metabolic model of an organism or community that the file does not name. It holds 3 reactions and 2 genes.
The model file names no subsystems; reactions are grouped by the subsystem or pathway that their identifiers have in BiGG, VMH, KEGG or MetaCyc, so a group may be only a fragment of its pathway.

1. Myo-inositol-1-phosphate isomerase, EC 5.5.1.4
   1D-myo-inositol 1-phosphate(2-) <-> D-Glucose 6-phosphate  (cytosol)
   Genes: AW18_RS03635

2. Myo-Inositol 3-Phosphatase, EC 3.1.3.25
   1D-myo-inositol 3-phosphate(2-) + H2O -> myo-inositol + phosphate  (cytosol)
   Genes: AW18_RS06880

3. Myo-Inositol 4-Phosphatase, EC 3.1.3.25
   1D-myo-inositol 4-phosphate(2-) + H2O -> myo-inositol + phosphate  (cytosol)
   Genes: AW18_RS06880

Genes: AW18_RS03635, AW18_RS06880